One subsystem of AGORA2 Pseudomonas aeruginosa C3719, a genome-scale metabolic model of Pseudomonas aeruginosa C3719, version 2.01: 29 reactions and 43 genes.
Reactions are grouped by the subsystem they have in other AGORA2 strains.

- 5 Methyltetrahydropteroyltri L glutamate + S-Adenosyl-L-homocysteine + H+ <=> S-Adenosyl-L-methionine + Tetrahydropteroyltri L glutamate in the cytoplasm. Methyltransferase (EC 2.1.1.-), encoded by PACG_RS14170 or WP_003117383.1. MetaNetX MNXR29256.
- 3 S-Adenosyl-L-methionine <=> 3 5-Methylthioadenosine + 4 H+ + Nicotianamine in the cytoplasm. S-adenosyl-L-methionine:S-adenosyl-L-methionine 3-amino-3-carboxypropyltransferase, encoded by PACG_RS17655.
- S-Adenosyl-L-homocysteine + H2O <=> Adenosine + L-homocysteine in the cytoplasm. Adenosylhomocysteinase (EC 3.3.1.1), encoded by WP_003099900.1 or PACG_RS26270 or PACG_RS12905 or PACG_RS19455 or PACG_RS23150. MetaNetX MNXR578.
- O-Acetyl-L-homoserine + Reduced thioredoxin + thiosulfate(2-) <=> Acetate + H+ + L-homocysteine + Sulfite + Oxidized thioredoxin in the cytoplasm. O-Acetyl-L-homoserine acetate-lyase (EC 2.5.1.49), encoded by PACG_RS19655 or PACG_RS12340 or PACG_RS31080 or PACG_RS12350. MetaNetX MNXR93985.
- O-Acetyl-L-serine + Reduced thioredoxin + thiosulfate(2-) <=> Acetate + L-cysteine + H+ + Sulfite + Oxidized thioredoxin in the cytoplasm. cysteine synthase (Thiosulfate) (EC 2.5.1.47), encoded by PACG_RS17655. MetaNetX MNXR82091.
- L-cysteine + H2O => Hydrogen sulfide + Ammonium + Pyruvate in the cytoplasm. Cysteine Desulfhydrase (EC 4.4.1.1), encoded by WP_003110017.1 or PACG_RS26430. MetaNetX MNXR82085.
- O-Acetyl-L-homoserine + Hydrogen sulfide => Acetate + H+ + L-homocysteine in the cytoplasm. O-acetylhomoserine (thiol)-lyase (EC 2.5.1.49), encoded by PACG_RS12340 or PACG_RS19655 or PACG_RS12350 or PACG_RS31080. MetaNetX MNXR30666.
- L-homocysteine + L-serine => L-cystathionine + H2O in the cytoplasm. Cystathionine Beta-Synthase (EC 4.2.1.22), encoded by PACG_RS26435 or WP_003084562.1 or PACG_RS26435 or WP_003084562.1. Rhea 10115; KEGG R01290; MetaNetX MNXR97019.
- L-cystathionine + H2O => 2-Oxobutanoate + L-cysteine + Ammonium in the cytoplasm. Cystathionine G-Lyase (EC 4.4.1.1), encoded by WP_003110017.1 or PACG_RS26430. Rhea 14008; KEGG R01001; MetaNetX MNXR97012.
- 5-Methyltetrahydrofolate + L-homocysteine <=> H+ + L-methionine + 5,6,7,8-Tetrahydrofolate in the cytoplasm. 5-MethyltetrahydrofolateL-homocysteine S-methyltransferase (EC 2.1.1.13), encoded by PACG_RS13750. MetaNetX MNXR3495.
- ATP + H2O + L-methionine => S-Adenosyl-L-methionine + phosphate + Diphosphate in the cytoplasm. Methionine Adenosyltransferase (EC 2.5.1.6), no gene assigned. Rhea 21083; KEGG R00177; MetaNetX MNXR101407.
- L-Methionine Sulfoxide + Reduced thioredoxin <=> H2O + L-methionine + Oxidized thioredoxin in the cytoplasm. L-methionine-S-oxide reductase, reversible (EC 1.8.4.13, 1.8.4.14), encoded by PACG_RS31110. MetaNetX MNXR83306.
- 5 Methyltetrahydropteroyltri L glutamate + L-homocysteine => L-methionine + Tetrahydropteroyltri L glutamate in the cytoplasm. 5 methyltetrahydropteroyltriglutamate homocysteine S methyltransferase (EC 2.1.1.14), encoded by WP_003117383.1 or PACG_RS14170. MetaNetX MNXR7613.
- O-Acetyl-L-serine + Hydrogen sulfide => Acetate + L-cysteine + H+ in the cytoplasm. cysteine synthase (EC 2.5.1.47), encoded by PACG_RS17655 or WP_003102419.1 or PACG_RS36385. MetaNetX MNXR30965.
- Hydrogen sulfide + O-Succinyl-L-homoserine => H+ + L-homocysteine + Succinate in the cytoplasm. O-succinylhomoserine lyase (H2S), irreversible (EC 4.2.99.9), encoded by PACG_RS19655 or PACG_RS31080 or WP_003113933.1. MetaNetX MNXR32404.
- 3-Sulfolactate <=> H+ + Pyruvate + Sulfite in the cytoplasm. 3-sulfolactate bisulfite-lyase, encoded by PACG_RS30655 or PACG_RS21565 or WP_004348185.1 or PACG_RS35355 or WP_003101793.1 or WP_003110007.1.
- 3-mercaptopyruvate + Sulfite => Pyruvate + thiosulfate(2-) in the cytoplasm. 3-Mercaptopyruvate:Cyanide Sulfurtransferase (EC 2.8.1.2), encoded by PACG_RS25945 or WP_004346507.1. Rhea 21743; KEGG R03105.
- H2O + N-Formyl-L-methionylaminoacyl-tRNA <=> Formate + H+ + L-Methionylaminoacyl-tRNA in the cytoplasm. N-Formyl-L-methionylaminoacyl-tRNA amidohydrolase, encoded by PACG_RS21930.
- 2-Hydroxy-3-keto-5-methylthiopentenyl-1-phosphate => 2,3-diketo-5-methylthio-1-phosphopentane in the cytoplasm. 2-Hydroxy-3-keto-5-methylthiopentenyl-1-phosphate isomerase (EC 5.3.2.5), encoded by PACG_RS12945. MetaNetX MNXR20759.
- 2,3-diketo-5-methylthio-1-phosphopentane + H2O => 1,2-Dihydroxy-5-(Methylthio)Pent-1-En-3-One + H+ + phosphate in the cytoplasm. Acireductone Synthase (Homo Sapiens), encoded by PACG_RS12945. MetaNetX MNXR71471.
- 1,2-Dihydroxy-5-(Methylthio)Pent-1-En-3-One + O2 => 2-keto-4-methylthiobutyrate + Formate + H+ in the cytoplasm. Acireductone Dixoygenase 1 (Homo Sapiens), encoded by PACG_RS12940. MetaNetX MNXR81721.
- 2-keto-4-methylthiobutyrate + L-glutamate => 2-Oxoglutarate + L-methionine in the cytoplasm. 2-keto-4-methylthiobutyrate transamination (EC 2.6.1.5, 2.6.1.57), encoded by PACG_RS22910. KEGG R07396; MetaNetX MNXR95923.
- Acetyl-CoA + L-homoserine <=> O-Acetyl-L-homoserine + CoA in the cytoplasm. homoserine O-trans-acetylase (EC 2.3.1.31), encoded by WP_003084535.1 or PACG_RS26480 or PACG_RS34550. MetaNetX MNXR3046.
- L-homoserine + Succinyl-CoA => CoA + O-Succinyl-L-homoserine in the cytoplasm. homoserine O-succinyltransferase (EC 2.3.1.46), encoded by WP_003112337.1. MetaNetX MNXR3051.
- 3-Mercaptolactate + NAD+ <=> H+ + 3-mercaptopyruvate + NADH in the cytoplasm. 3-Mercaptolactate:NAD+ Oxidoreductase (EC 1.1.1.27), encoded by PACG_RS16060 or PACG_RS32295. MetaNetX MNXR69411.
- hydrogen cyanide + 3-mercaptopyruvate => H+ + Pyruvate + thiocyanate in the cytoplasm. 3-Mercaptopyruvate Sulfurtransferase (EC 2.8.1.2), encoded by WP_004346507.1 or PACG_RS25945. KEGG R03106; MetaNetX MNXR101422.
- Phosphoadenosine phosphosulfate + Reduced thioredoxin => 2 H+ + adenosine 3,5-bismonophosphate(4-) + Sulfite + Oxidized thioredoxin in the cytoplasm. RE3009C, encoded by PACG_RS13285 and PACG_RS13285. MetaNetX MNXR83571.
- Acetyl-CoA + L-serine => O-Acetyl-L-serine + CoA in the cytoplasm. Serine acetyltransferase (EC 2.3.1.30), encoded by WP_004345658.1 or PACG_RS23000. MetaNetX MNXR4808.
- L-serine => Ammonium + Pyruvate in the cytoplasm. L-Serine Ammonia-Lyase Ec:4.3.1.17, encoded by PACG_RS16395 and PACG_RS16395. MetaNetX MNXR84190.

Genes: PACG_RS14170, WP_003117383.1, WP_003099900.1, PACG_RS26270, PACG_RS12905, PACG_RS19455, PACG_RS23150, PACG_RS12340, PACG_RS19655, PACG_RS12350, PACG_RS31080, PACG_RS17655, WP_003110017.1, PACG_RS26430, WP_003102419.1, PACG_RS36385, PACG_RS26435, WP_003084562.1, PACG_RS12940, PACG_RS12945, PACG_RS21930, PACG_RS25945, WP_004346507.1, WP_003084535.1, PACG_RS26480, PACG_RS34550, WP_003112337.1, PACG_RS16060, PACG_RS32295, PACG_RS31110, PACG_RS13750, PACG_RS13285, WP_004345658.1, PACG_RS23000, WP_003113933.1, PACG_RS30655, PACG_RS21565, WP_004348185.1, PACG_RS35355, WP_003101793.1, WP_003110007.1, PACG_RS22910, PACG_RS16395

Subsystem: Methionine and cysteine metabolism